# Alanine, aspartate and glutamate metabolism - Polaromonas sp. Pch-P
KEGG pathway poo00250
Organism: Polaromonas sp. Pch-P (Prokaryotes > Bacteria > Betaproteobacteria > Polaromonas)
Derived from the reference map by orthology, which does not show that the pathway is active here.
Class: Metabolism > Amino acid metabolism

Reactions:
* Succinate semialdehyde => Succinate. Succinate semialdehyde + NAD+ + H2O <=> Succinate + NADH + H+ (R00713, EC 1.2.1.16). Catalysed by succinate-semialdehyde dehydrogenase / glutarate-semialdehyde dehydrogenase: F7R28_10225.
* Succinate semialdehyde => Succinate. Succinate semialdehyde + NADP+ + H2O <=> Succinate + NADPH + H+ (R00714, EC 1.2.1.16, 1.2.1.79). Catalysed by succinate-semialdehyde dehydrogenase / glutarate-semialdehyde dehydrogenase: F7R28_10225.
* L-Glutamate <=> Ammonia + 2-Oxoglutarate. L-Glutamate + NAD+ + H2O <=> 2-Oxoglutarate + Ammonia + NADH + H+ (R00243, EC 1.4.1.3). Catalysed by glutamate dehydrogenase (NAD(P)+): F7R28_16735.
* L-Glutamate <=> Ammonia + 2-Oxoglutarate. L-Glutamate + NADP+ + H2O <=> 2-Oxoglutarate + Ammonia + NADPH + H+ (R00248, EC 1.4.1.13, 1.4.1.3). Catalysed by glutamate dehydrogenase (NAD(P)+): F7R28_16735; glutamate synthase (NADPH) large chain: F7R28_20340; glutamate synthase (NADPH) small chain: gltD (F7R28_20335).
* L-Glutamine + 2-Oxoglutarate => L-Glutamate. 2 L-Glutamate + NADP+ <=> L-Glutamine + 2-Oxoglutarate + NADPH + H+ (R00114, EC 1.4.1.13). Catalysed by glutamate synthase (NADPH) large chain: F7R28_20340; glutamate synthase (NADPH) small chain: gltD.
* L-Glutamate => L-Glutamine. ATP + L-Glutamate + Ammonia <=> ADP + Orthophosphate + L-Glutamine (R00253, EC 6.3.1.2). Catalysed by glutamine synthetase: glnA (F7R28_09625), F7R28_11005.
* L-Glutamine => Ammonia + L-Glutamate. L-Glutamine + H2O <=> L-Glutamate + Ammonia (R00256, EC 3.5.1.38, 6.3.5.5). Catalysed by carbamoyl-phosphate synthase large subunit: carB (F7R28_12085); carbamoyl-phosphate synthase small subunit: carA (F7R28_12080); glutamin-(asparagin-)ase: F7R28_00275.
* L-Glutamine => Carbamoyl phosphate. 2 ATP + L-Glutamine + HCO3- + H2O <=> 2 ADP + Orthophosphate + L-Glutamate + Carbamoyl phosphate (R00575, EC 6.3.5.5). Catalysed by carbamoyl-phosphate synthase large subunit: carB; carbamoyl-phosphate synthase small subunit: carA.
* L-Glutamine => D-Glucosamine 6-phosphate. L-Glutamine + D-Fructose 6-phosphate <=> L-Glutamate + D-Glucosamine 6-phosphate (R00768, EC 2.6.1.16). Catalysed by glutamine---fructose-6-phosphate transaminase (isomerizing): glmS (F7R28_20865).
* L-Glutamine => 5-Phosphoribosylamine. 5-Phosphoribosylamine + Diphosphate + L-Glutamate <=> L-Glutamine + 5-Phospho-alpha-D-ribose 1-diphosphate + H2O (R01072, EC 2.4.2.14). Catalysed by amidophosphoribosyltransferase: purF (F7R28_08620).
* (S)-1-Pyrroline-5-carboxylate <=> L-Glutamate. (S)-1-Pyrroline-5-carboxylate + NAD+ + 2 H2O <=> L-Glutamate + NADH + H+ (R00707, EC 1.2.1.88). Catalysed by RHH-type transcriptional regulator, proline utilization regulon repressor / proline dehydrogenase / delta 1-pyrroline-5-carboxylate dehydrogenase: F7R28_04560.
* (S)-1-Pyrroline-5-carboxylate <=> L-Glutamate. (S)-1-Pyrroline-5-carboxylate + NADP+ + 2 H2O <=> L-Glutamate + NADPH + H+ (R00708, EC 1.2.1.88). Catalysed by RHH-type transcriptional regulator, proline utilization regulon repressor / proline dehydrogenase / delta 1-pyrroline-5-carboxylate dehydrogenase: F7R28_04560.
* L-Alanine <=> Pyruvate. L-Alanine + 2-Oxoglutarate <=> Pyruvate + L-Glutamate (R00258, EC 2.6.1.2). Catalysed by alanine-synthesizing transaminase: F7R28_11265.
* L-Alanine => Pyruvate. L-Alanine + Glyoxylate <=> Pyruvate + Glycine (R00369, EC 2.6.1.44). Catalysed by alanine-glyoxylate transaminase / serine-glyoxylate transaminase / serine-pyruvate transaminase: F7R28_03120, F7R28_15565.
* L-Aspartate => Oxaloacetate. L-Aspartate + H2O + Oxygen <=> Oxaloacetate + Ammonia + Hydrogen peroxide (R00357, EC 1.4.3.16). Catalysed by L-aspartate oxidase: nadB (F7R28_19740).
* L-Asparagine => L-Aspartate. L-Asparagine + H2O <=> L-Aspartate + Ammonia (R00485, EC 3.5.1.1, 3.5.1.38). Catalysed by L-asparaginase: F7R28_12990, F7R28_19030; glutamin-(asparagin-)ase: F7R28_00275.
* L-Aspartate => Fumarate. L-Aspartate <=> Fumarate + Ammonia (R00490, EC 4.3.1.1). Catalysed by aspartate ammonia-lyase: F7R28_06355.
* L-Aspartate <=> D-Aspartate (R00491, EC 5.1.1.13). Catalysed by aspartate racemase: F7R28_10580, F7R28_10935.
* L-Aspartate => N6-(1,2-Dicarboxyethyl)-AMP. GTP + IMP + L-Aspartate <=> GDP + Orthophosphate + N6-(1,2-Dicarboxyethyl)-AMP (R01135, EC 6.3.4.4). Catalysed by adenylosuccinate synthase: F7R28_12585.
* N6-(1,2-Dicarboxyethyl)-AMP => Fumarate. N6-(1,2-Dicarboxyethyl)-AMP <=> Fumarate + AMP (R01083, EC 4.3.2.2). Catalysed by adenylosuccinate lyase: purB (F7R28_01635).
* L-Aspartate => N-Carbamoyl-L-aspartate. Carbamoyl phosphate + L-Aspartate <=> Orthophosphate + N-Carbamoyl-L-aspartate (R01397, EC 2.1.3.2). Catalysed by aspartate carbamoyltransferase catalytic subunit: F7R28_06895.
* L-Aspartate => N-(L-Arginino)succinate. ATP + L-Citrulline + L-Aspartate <=> AMP + Diphosphate + N-(L-Arginino)succinate (R01954, EC 6.3.4.5). Catalysed by argininosuccinate synthase: argG (F7R28_08570).
* N-(L-Arginino)succinate => Fumarate. N-(L-Arginino)succinate <=> Fumarate + L-Arginine (R01086, EC 4.3.2.1). Catalysed by argininosuccinate lyase: argH (F7R28_18600).
